One subsystem of AGORA2 Staphylococcus aureus LVP2, a genome-scale metabolic model of Staphylococcus aureus LVP2, version 2.01: 190 reactions and 147 genes (part 2 of 2).

reaction | equation | compartment | EC | gene rule | PMID
Glycyl-L-proline transport via ABC system | ATP [cytosol] + Glycylproline [extracellular space] + H2O [cytosol] => ADP [cytosol] + Glycylproline [cytosol] + H+ [cytosol] + phosphate [cytosol] | several | - | (G349_RS0107520 or G349_RS0107540) or (G349_RS0107510 or G349_RS0107550) or (G349_RS0107545 or G349_RS0107525) or G349_RS0110970 or (G349_RS0107535 or G349_RS0107530 or G349_RS0113270) | -
Glycyl-L-tyrosine transport via ABC system | ATP [cytosol] + Glycyl-L-tyrosine [extracellular space] + H2O [cytosol] => ADP [cytosol] + Glycyl-L-tyrosine [cytosol] + H+ [cytosol] + phosphate [cytosol] | several | - | (G349_RS0107540 or G349_RS0107520) or (G349_RS0107510 or G349_RS0107550) or (G349_RS0107525 or G349_RS0107545) or G349_RS0110970 or (G349_RS0107530 or G349_RS0113270 or G349_RS0107535) | -
Glycine Reversible Transport via Proton Symport | Glycine [extracellular space] + H+ [extracellular space] <=> Glycine [cytosol] + H+ [cytosol] | several | - | 1278072.4.2037_7.peg or 1278072.4.383_7.peg | -
H2O Transport via Diffusion | H2O [extracellular space] <=> H2O [cytosol] | several | - | - | -
h2s transport (diffusion) | Hydrogen sulfide [extracellular space] <=> Hydrogen sulfide [cytosol] | several | - | - | -
Heme transport via ABC system | ATP [cytosol] + H2O [cytosol] + Protoheme [extracellular space] => ADP [cytosol] + H+ [cytosol] + Protoheme [cytosol] + phosphate [cytosol] | several | 3.6.3.41 | (G349_RS0109235 or G349_RS0107290 or G349_RS0100445) and G349_RS0100440 and G349_RS0100435 | -
Mercury (Hg+2) ABC transporter | ATP [cytosol] + H2O [cytosol] + Hg2+ [cytosol] => ADP [cytosol] + H+ [cytosol] + Hg2+ [extracellular space] + phosphate [cytosol] | several | - | G349_RS0100055 | -
Transport of L-Histidine by Y+ Transporter | L-histidine [cytosol] <=> L-histidine [extracellular space] | several | - | 1278072.4.211_16.peg | -
L-isoleucine reversible transport via proton symport | H+ [extracellular space] + L-isoleucine [extracellular space] <=> H+ [cytosol] + L-isoleucine [cytosol] | several | - | G349_RS0113025 or G349_RS0108865 or G349_RS0113630 | -
Transport of L-Isoleucine  via Sodium Symport | L-isoleucine [extracellular space] + Sodium [extracellular space] => L-isoleucine [cytosol] + Sodium [cytosol] | several | - | 1278072.4.2332_27.peg or 1278072.4.2444_27.peg | -
Inosine Transport in via Proton Symport, Reversible | H+ [extracellular space] + Inosine [extracellular space] <=> H+ [cytosol] + Inosine [cytosol] | several | - | G349_RS0110890 | -
Lactose transport via PEP:Pyr PTS | Lactose [extracellular space] + Phosphoenolpyruvate [cytosol] => Lactose 6-phosphate [cytosol] + Pyruvate [cytosol] | several | 2.8.3.1 | G349_RS0100515 or G349_RS0100520 or G349_RS0100515 | -
L-leucine reversible transport via proton symport | H+ [extracellular space] + L-leucine [extracellular space] <=> H+ [cytosol] + L-leucine [cytosol] | several | - | G349_RS0113025 or G349_RS0108865 or G349_RS0113630 | -
Transport of L-Leucine via Sodium Symport | L-leucine [extracellular space] + Sodium [extracellular space] => L-leucine [cytosol] + Sodium [cytosol] | several | - | 1278072.4.2332_27.peg or 1278072.4.2444_27.peg | -
L-lysine transport out via proton antiport (cytoplasm to extracellular) | H+ [extracellular space] + L-lysine [cytosol] => H+ [cytosol] + L-lysine [extracellular space] | several | - | G349_RS0112400 | -
L-Lactate Reversible Transport via Proton Symport | H+ [extracellular space] + L-lactate [extracellular space] <=> H+ [cytosol] + L-lactate [cytosol] | several | - | G349_RS0109210 or G349_RS0108125 | -
na1[c]/malate symporter | L-malate [extracellular space] + Sodium [extracellular space] <=> L-malate [cytosol] + Sodium [cytosol] | several | - | G349_RS0106395 | -
L-malate reversible transport via proton symport | H+ [extracellular space] + L-malate [extracellular space] <=> H+ [cytosol] + L-malate [cytosol] | several | - | G349_RS0106395 | -
maltohexaose transport via ABC system | ATP [cytosol] + H2O [cytosol] + Maltohexaose [extracellular space] => ADP [cytosol] + H+ [cytosol] + Maltohexaose [cytosol] + phosphate [cytosol] | several | - | G349_RS0113145 or G349_RS0113150 or G349_RS0113135 or G349_RS0113140 | -
Maltotriose transport via ABC system | ATP [cytosol] + H2O [cytosol] + maltotriose [extracellular space] => ADP [cytosol] + H+ [cytosol] + maltotriose [cytosol] + phosphate [cytosol] | several | 3.6.3 | G349_RS0113135 and G349_RS0113150 and G349_RS0113145 and G349_RS0113140 | -
maltose transport via ABC system | ATP [cytosol] + H2O [cytosol] + Maltose [extracellular space] => ADP [cytosol] + H+ [cytosol] + Maltose [cytosol] + phosphate [cytosol] | several | 3.6.3.19 | G349_RS0113135 or G349_RS0113135 or (G349_RS0113150 and G349_RS0113145 and G349_RS0113140) | -
maltose transport via PEP:Pyr PTS | Maltose [extracellular space] + Phosphoenolpyruvate [cytosol] => Maltose 6-phosphate [cytosol] + Pyruvate [cytosol] | several | - | unknown gene and G349_RS0113305 and G349_RS0107030 and G349_RS0113305 | -
Mannose-6-phosphate transport via phosphate antiport | D-Mannose 6-phosphate [extracellular space] + 2 phosphate [cytosol] => D-Mannose 6-phosphate [cytosol] + 2 phosphate [extracellular space] | several | - | G349_RS0113180 | -
mannose transport via ABC transporter | ATP [cytosol] + H2O [cytosol] + D-Mannose [extracellular space] => ADP [cytosol] + H+ [cytosol] + D-Mannose [cytosol] + phosphate [cytosol] | several | - | - | -
D-mannose transport via PEP:Pyr PTS | D-Mannose [extracellular space] + Phosphoenolpyruvate [cytosol] => D-Mannose 6-phosphate [cytosol] + Pyruvate [cytosol] | several | - | G349_RS0103180 and G349_RS0103180 and unknown gene and G349_RS0107030 and G349_RS0103180 | -
L-methionyl-L-alanine transport via ABC system | ATP [cytosol] + H2O [cytosol] + L-methionyl-L-alanine [extracellular space] => ADP [cytosol] + H+ [cytosol] + L-methionyl-L-alanine [cytosol] + phosphate [cytosol] | several | - | (G349_RS0107540 or G349_RS0107520) or (G349_RS0107550 or G349_RS0107510) or (G349_RS0107525 or G349_RS0107545) or G349_RS0110970 or (G349_RS0107535 or G349_RS0113270 or G349_RS0107530) | -
D-methionine transport via ABC system | ATP [cytosol] + H2O [cytosol] + D-Methionine [extracellular space] => ADP [cytosol] + H+ [cytosol] + D-Methionine [cytosol] + phosphate [cytosol] | several | - | unknown gene and (G349_RS0110060 or G349_RS0112320) and (G349_RS0110055 or G349_RS0112325) | -
L-methionine S-oxide transport via ABC system | ATP [cytosol] + H2O [cytosol] + L-Methionine Sulfoxide [extracellular space] => ADP [cytosol] + H+ [cytosol] + L-Methionine Sulfoxide [cytosol] + phosphate [cytosol] | several | - | (G349_RS0110060 or G349_RS0112320) and (G349_RS0112325 or G349_RS0110055) and unknown gene | -
L-methionine R-oxide transport via ABC system | ATP [cytosol] + H2O [cytosol] + L-methionine-R-sulfoxide [extracellular space] => ADP [cytosol] + H+ [cytosol] + L-methionine-R-sulfoxide [cytosol] + phosphate [cytosol] | several | - | unknown gene and (G349_RS0112325 or G349_RS0110055) and (G349_RS0110060 or G349_RS0112320) | -
L-methionine transport via ABC system | ATP [cytosol] + H2O [cytosol] + L-methionine [extracellular space] => ADP [cytosol] + H+ [cytosol] + L-methionine [cytosol] + phosphate [cytosol] | several | - | 1278072.4.1848_23.peg or 1278072.4.1849_24.peg or 1278072.4.1850_25.peg or 1278072.4.2213_25.peg or 1278072.4.2215_23.peg or 1278072.4.540_26.peg or 1278072.4.541_27.peg or 1278072.4.542_28.peg | -
L-methionine reversible transport via proton symport | H+ [extracellular space] + L-methionine [extracellular space] <=> H+ [cytosol] + L-methionine [cytosol] | several | - | 1278072.4.221.peg | -
Menaquinone Secretion/ Uptake (Menaquinone 8) | Menaquinone 8 [cytosol] <=> Menaquinone 8 [extracellular space] | several | - | - | -
mannitol transport via PEP:Pyr PTS | D-Mannitol [extracellular space] + Phosphoenolpyruvate [cytosol] => D-Mannitol 1-phosphate [cytosol] + Pyruvate [cytosol] | several | - | G349_RS0102415 and G349_RS0102425 and unknown gene and G349_RS0107030 and G349_RS0102425 | -
manganese transport via ABC system | ATP [cytosol] + H2O [cytosol] + Mn2+ [extracellular space] => ADP [cytosol] + H+ [cytosol] + Mn2+ [cytosol] + phosphate [cytosol] | several | 3.6.3.35 | G349_RS0103695 and G349_RS0103690 and unknown gene and G349_RS0103685 | -
manganese transport in via proton symport | H+ [extracellular space] + Mn2+ [extracellular space] => H+ [cytosol] + Mn2+ [cytosol] | several | - | G349_RS0106920 | -
Menaquinone 7 secretion | Menaquinone 7 [cytosol] => Menaquinone 7 [extracellular space] | several | - | - | -
Nicotinic acid transport by proton symport reversible | H+ [cytosol] + Nicotinate [cytosol] <=> H+ [extracellular space] + Nicotinate [extracellular space] | several | - | - | -
sodium transport out via proton antiport | H+ [extracellular space] + Sodium [cytosol] => H+ [cytosol] + Sodium [extracellular space] | several | - | (G349_RS0101610 or G349_RS0111135 or G349_RS0107440) or ((G349_RS0111135 or G349_RS0107440 or G349_RS0101610) and G349_RS0101070) | -
Nicotinamide transport by proton symport reversible | H+ [cytosol] + Nicotinamide [cytosol] <=> H+ [extracellular space] + Nicotinamide [extracellular space] | several | - | - | -
Transport of Ammonium ion | Ammonium [extracellular space] <=> Ammonium [cytosol] | several | 3.2.1.18 | - | -
nickel transport via ABC system | ATP [cytosol] + H2O [cytosol] + nickel [extracellular space] => ADP [cytosol] + H+ [cytosol] + nickel [cytosol] + phosphate [cytosol] | several | 3.6.3.24 | G349_RS0106380 | -
nitrate transport in via proton symport | H+ [extracellular space] + Nitrate [extracellular space] => H+ [cytosol] + Nitrate [cytosol] | several | - | G349_RS0111430 | -
nitrate transport in via nitrite antiport | Nitrite [cytosol] + Nitrate [extracellular space] => Nitrite [extracellular space] + Nitrate [cytosol] | several | - | 1278072.4.2087_9.peg | -
O2 transport in via diffusion | O2 [extracellular space] => O2 [cytosol] | several | - | - | -
Octadecanoate transport via proton symport | H+ [extracellular space] + octadecanoate (n-C18:0) [extracellular space] => H+ [cytosol] + octadecanoate (n-C18:0) [cytosol] | several | - | - | -
Lead (Pb+2) ABC transporter | ATP [cytosol] + H2O [cytosol] + Lead [cytosol] => ADP [cytosol] + H+ [cytosol] + Lead [extracellular space] + phosphate [cytosol] | several | - | G349_RS0100055 | -
pimelate transport via diffusion, reversible | Pimelate [extracellular space] <=> Pimelate [cytosol] | several | - | - | -
phosphate transport via ABC system | ATP [cytosol] + H2O [cytosol] + phosphate [extracellular space] => ADP [cytosol] + H+ [cytosol] + 2 phosphate [cytosol] | several | 3.6.3.27 | G349_RS0108980 and G349_RS0108965 and G349_RS0108970 and G349_RS0108975 | -
PIt6b irreversible | H+ [extracellular space] + phosphate [extracellular space] => H+ [cytosol] + phosphate [cytosol] | several | - | G349_RS0103855 | -
PIt7ir | 3 Sodium [extracellular space] + phosphate [extracellular space] => 3 Sodium [cytosol] + phosphate [cytosol] | several | - | G349_RS0109195 | -
Pantothenate sodium symporter | Sodium [extracellular space] + (R)-Pantothenate [extracellular space] => Sodium [cytosol] + (R)-Pantothenate [cytosol] | several | - | 1278072.4.1912_1.peg | -
Diphosphate export via proton symport | H+ [cytosol] + Diphosphate [cytosol] => H+ [extracellular space] + Diphosphate [extracellular space] | several | - | G349_RS0103855 | -
Transport of Proline via Pat4 | L-proline [extracellular space] <=> L-proline [cytosol] | several | - | G349_RS0101295 | -
L proline transport in via proton symport | H+ [extracellular space] + L-proline [extracellular space] => H+ [cytosol] + L-proline [cytosol] | several | - | G349_RS0101295 | -
Na+/Proline-L Symporter | Sodium [extracellular space] + L-proline [extracellular space] => Sodium [cytosol] + L-proline [cytosol] | several | - | G349_RS0110430 | -
Putrescine-ABC transport | ATP [cytosol] + H2O [cytosol] + Putrescine [extracellular space] => ADP [cytosol] + H+ [cytosol] + phosphate [cytosol] + Putrescine [cytosol] | several | 3.6.3.31 | G349_RS0106935 and G349_RS0106940 and G349_RS0106945 and unknown gene and G349_RS0106950 and unknown genes | -
riboflavin transport in via proton symport reversible | H+ [extracellular space] + Riboflavin [extracellular space] <=> H+ [cytosol] + Riboflavin [cytosol] | several | - | G349_RS0108445 | -
salicin transport via PEP:Pyr PTS | Phosphoenolpyruvate [cytosol] + Salicin [extracellular space] => Pyruvate [cytosol] + Salicin 6-phosphate [cytosol] | several | - | unknown genes and G349_RS0107030 | -
D sorbitol transport via PEPPyr PTS | Phosphoenolpyruvate [cytosol] + D-glucitol [extracellular space] => Pyruvate [cytosol] + D-Sorbitol 6-phosphate [cytosol] | several | - | unknown genes and G349_RS0107030 and unknown gene | -
L-serine reversible transport via proton symport | H+ [extracellular space] + L-serine [extracellular space] <=> H+ [cytosol] + L-serine [cytosol] | several | - | G349_RS0102070 or G349_RS0111140 | -
Siroheme transport via ABC system | ATP [cytosol] + H2O [cytosol] + Siroheme [extracellular space] => ADP [cytosol] + H+ [cytosol] + phosphate [cytosol] + Siroheme [cytosol] | several | - | - | -
sulfate transport in via proton symport | H+ [extracellular space] + sulfate [extracellular space] <=> H+ [cytosol] + sulfate [cytosol] | several | - | - | -
spermidine transport via ABC system | ATP [cytosol] + H2O [cytosol] + Spermidine [extracellular space] => ADP [cytosol] + H+ [cytosol] + phosphate [cytosol] + Spermidine [cytosol] | several | 3.6.3.31 | unknown genes and G349_RS0106940 and G349_RS0106935 and unknown gene and G349_RS0106950 and G349_RS0106945 | -
succinate transport via proton symport | H+ [extracellular space] + Succinate [extracellular space] <=> H+ [cytosol] + Succinate [cytosol] | several | - | - | -
sucrose transport via PEP:Pyr PTS | Phosphoenolpyruvate [cytosol] + Sucrose [extracellular space] => Pyruvate [cytosol] + Sucrose 6-phosphate [cytosol] | several | 2.7.1.69 | unknown gene and G349_RS0107030 and G349_RS0111480 and G349_RS0111480 | -
Thymidine Transport in via Proton Symport Reversible | H+ [extracellular space] + Thymidine [extracellular space] <=> H+ [cytosol] + Thymidine [cytosol] | several | - | G349_RS0110890 | -
Thymidine Transport in via Sodium Symport | Sodium [extracellular space] + Thymidine [extracellular space] => Sodium [cytosol] + Thymidine [cytosol] | several | - | G349_RS0113670 | -
thiamine transport via ABC system | ATP [cytosol] + H2O [cytosol] + Thiamin [extracellular space] => ADP [cytosol] + H+ [cytosol] + phosphate [cytosol] + Thiamin [cytosol] | several | - | - | -
Thiamine Transprot (Passive - Red Blood Cell) | Thiamin [extracellular space] <=> Thiamin [cytosol] | several | - | - | -
Trimethylamine N-oxide transport via proton symport, reversible | H+ [extracellular space] + Trimethylamine N-oxide [extracellular space] <=> H+ [cytosol] + Trimethylamine N-oxide [cytosol] | several | - | - | -
Trimethylamine transport via proton symport, reversible | H+ [extracellular space] + trimethylamine [extracellular space] <=> H+ [cytosol] + trimethylamine [cytosol] | several | - | - | -
trehalose transport via PEP:Pyr PTS | Phosphoenolpyruvate [cytosol] + Trehalose [extracellular space] => Pyruvate [cytosol] + alpha,alpha-Trehalose 6-phosphate [cytosol] | several | 2.7.1.69 | unknown gene and G349_RS0107030 and G349_RS0110130 and G349_RS0110130 | -
uracil transport in via proton symport | H+ [extracellular space] + uracil [extracellular space] => H+ [cytosol] + uracil [cytosol] | several | - | G349_RS0109560 | -
Urea Transport via Facilitate Diffusion | Urea [extracellular space] <=> Urea [cytosol] | several | - | G349_RS0100995 | -
Uridine Transport in via Proton Symport Reversible | H+ [extracellular space] + Uridine [extracellular space] <=> H+ [cytosol] + Uridine [cytosol] | several | - | G349_RS0110890 | -
Uridine Transport in via Sodium Symport | Sodium [extracellular space] + Uridine [extracellular space] => Sodium [cytosol] + Uridine [cytosol] | several | - | G349_RS0113670 | -
L-valine reversible transport via proton symport | H+ [extracellular space] + L-valine [extracellular space] <=> H+ [cytosol] + L-valine [cytosol] | several | - | G349_RS0108865 or G349_RS0113630 or G349_RS0113025 | -
L-Valine Transport in via Sodium Symport | Sodium [extracellular space] + L-valine [extracellular space] => Sodium [cytosol] + L-valine [cytosol] | several | - | 1278072.4.2332_27.peg or 1278072.4.2444_27.peg | -
xanthine transport in via proton symport | H+ [extracellular space] + Xanthine [extracellular space] => H+ [cytosol] + Xanthine [cytosol] | several | - | 1278072.4.2529.peg | -
zinc transport via ABC system | ATP [cytosol] + H2O [cytosol] + Zinc [extracellular space] => ADP [cytosol] + H+ [cytosol] + phosphate [cytosol] + Zinc [cytosol] | several | 3.6.3.5 | G349_RS0105695 and unknown gene and G349_RS0105690 | -
Major Facilitator (Mfs) Tcdb:2.A.18.6.3 | L-glutamate [extracellular space] + Sodium [extracellular space] => L-glutamate [cytosol] + Sodium [cytosol] | several | - | G349_RS0108015 | -
Free Diffusion | formaldehyde [extracellular space] <=> formaldehyde [cytosol] | several | - | - | -
Major Facilitator(MFS) TCDB:2.A.1.14.6 | Chloride [extracellular space] <=> Chloride [cytosol] | several | - | - | -
7-Aminoclonazepam transport, reversible, hypothetical reaction | 7-Aminoclonazepam [extracellular space] <=> 7-Aminoclonazepam [cytosol] | several | - | - | -
7-Amino Nitrozepam transport, reversible, hypothetical reaction | 7-Amino Nitrozepam [extracellular space] <=> 7-Amino Nitrozepam [cytosol] | several | - | - | -
Chloramphenicol transport, reversible, hypothetical reaction | Chloramphenicol [extracellular space] <=> Chloramphenicol [cytosol] | several | - | - | -
Clonazepam transport, reversible, hypothetical reaction | Clonazepam [extracellular space] <=> Clonazepam [cytosol] | several | - | - | -
Nitrosochloramphenicol transport, reversible, hypothetical reaction | Nitrosochloramphenicol [extracellular space] <=> Nitrosochloramphenicol [cytosol] | several | - | - | -
Nitrazepam transport, reversible, hypothetical reaction | Nitrazepam, Benzalin, Neozepam [extracellular space] <=> Nitrazepam, Benzalin, Neozepam [cytosol] | several | - | - | -
Adenosylcobalamin transport via ABC system | Adenosylcobalamin [extracellular space] + ATP [cytosol] + H2O [cytosol] => Adenosylcobalamin [cytosol] + ADP [cytosol] + H+ [cytosol] + phosphate [cytosol] | several | - | 1278072.4.279_55.peg or 1278072.4.83_55.peg | -
Release of B12 by SIMPle Diffusion | Adenosylcobalamin [cytosol] => Adenosylcobalamin [extracellular space] | several | - | - | -
Cob(1)alamin transport via ABC system | ATP [cytosol] + Cob(I)alamin [extracellular space] + H2O [cytosol] => ADP [cytosol] + Cob(I)alamin [cytosol] + H+ [cytosol] + phosphate [cytosol] | several | 3.6.3.33 | - | -
Cobalamin secretion | Cob(I)alamin [cytosol] => Cob(I)alamin [extracellular space] | several | - | - | -
Copper transport via ABC system | ATP [cytosol] + Cu2+ [extracellular space] + H2O [cytosol] => ADP [cytosol] + Cu2+ [cytosol] + H+ [cytosol] + phosphate [cytosol] | several | 3.6.3.4 | G349_RS0100055 | -
Copper export via ATPase | ATP [cytosol] + Cu2+ [cytosol] + H2O [cytosol] => ADP [cytosol] + Cu2+ [extracellular space] + H+ [cytosol] + phosphate [cytosol] | several | 3.6.3, 3.6.3.4 | G349_RS0100055 | -
H+/K+ Gastric/Non-Gastric P-ATPase And ABC ATPase | ATP [cytosol] + H2O [cytosol] + potassium [extracellular space] => ADP [cytosol] + H+ [extracellular space] + potassium [cytosol] + phosphate [cytosol] | several | 3.6.3.10, 3.6.3.12 | G349_RS0102820 or G349_RS0102815 or G349_RS0102825 | -
potassium transport via uniport reversible (facilitated diffusion) | potassium [extracellular space] <=> potassium [cytosol] | several | - | - | -
potassium proton antiporter irreversible | H+ [extracellular space] + potassium [cytosol] => H+ [cytosol] + potassium [extracellular space] | several | - | G349_RS0107010 | -
ammonium transport out via K+ antiport | potassium [cytosol] + Ammonium [extracellular space] => potassium [extracellular space] + Ammonium [cytosol] | several | - | G349_RS0114320 | -
magnesium transport via ABC system | ATP [cytosol] + H2O [cytosol] + magnesium [extracellular space] => ADP [cytosol] + H+ [cytosol] + magnesium [cytosol] + phosphate [cytosol] | several | 3.6.3.2 | - | -
magnesium transport in/out via permease (no H+) | magnesium [cytosol] <=> magnesium [extracellular space] | several | - | G349_RS0111485 or G349_RS0108025 | -
D-ribose transport out via ABC system | ATP [cytosol] + H2O [cytosol] + D-ribose [cytosol] => ADP [cytosol] + H+ [cytosol] + phosphate [cytosol] + D-ribose [extracellular space] | several | - | G349_RS0113455 and unknown genes | -
D-ribose transport via ABC system | ATP [cytosol] + H2O [cytosol] + D-ribose [extracellular space] => ADP [cytosol] + H+ [cytosol] + phosphate [cytosol] + D-ribose [cytosol] | several | 3.6.3.17 | unknown genes and G349_RS0113455) or G349_RS0113460 | -

Subsystem: Transport, extracellular